One subsystem of 218496.4 (emmamglass/PATHGENN), a genome-scale metabolic model of Tropheryma whipplei TW08/27: 3 reactions and 3 genes.
The model file names no subsystems; reactions are grouped by the subsystem or pathway that their identifiers have in BiGG, VMH, KEGG or MetaCyc, so a group may be only a fragment of its pathway.
The model names genes by KEGG entries, such as twh:TWT_648. These are probably homologs, not this organism's own genes.

1. Ribulose Phosphate 3 Epimerase, EC 5.-.-.-, 5.1.3.1, 5.1.3.22
   L-ribulose-5-phosphate <=> L-Xylulose 5-phosphate  (cytosol)
   Genes: twh:TWT_648

2. 3-dehydro-L-gulonate-6-phosphate carboxy-lyase, EC 4.1.1.85
   3-keto-L-gulonate-6-phosphate + H+ => CO2 + L-Xylulose 5-phosphate  (cytosol)
   Genes: twh:TWT_649

3. L-ribulose-5-phosphate 4-epimerase, EC 5.1.3.4
   L-ribulose-5-phosphate <=> D-Xylulose5-phosphate  (cytosol)
   Genes: twh:TWT_647

Genes: twh:TWT_648, twh:TWT_649, twh:TWT_647

Subsystem: Pentose and glucuronate interconversions